ecYeastGEM_Osm (SysBioChalmers/workshops): Biosynthesis of antibiotics (part 1 of 3)
Organism: Saccharomyces cerevisiae S288C
538 reactions and 219 genes.

- D-erythrose 4-phosphate + H2O + phosphoenolpyruvate -> pmet_r_0020 in the mitochondrion. 2-deoxy-D-arabino-heptulosonate 7-phosphate synthetase (arm), encoded by ARO3 [YDR035W] or ARO4 [YBR249C].
- pmet_r_0020 [mitochondrion] + 2.2769e-06 prot_P14843 [cytoplasm] -> 7-phospho-2-dehydro-3-deoxy-D-arabino-heptonic acid [mitochondrion] + phosphate [mitochondrion]. 2-deoxy-D-arabino-heptulosonate 7-phosphate synthetase (No1), encoded by ARO3 [YDR035W].
- pmet_r_0020 [mitochondrion] + 2.2769e-06 prot_P32449 [cytoplasm] -> 7-phospho-2-dehydro-3-deoxy-D-arabino-heptonic acid [mitochondrion] + phosphate [mitochondrion]. 2-deoxy-D-arabino-heptulosonate 7-phosphate synthetase (No2), encoded by ARO4 [YBR249C].
- (2S)-2-isopropyl-3-oxosuccinate + H+ + 2.2474e-07 prot_P47176 -> 4-methyl-2-oxopentanoate + CO2 in the cytoplasm. 2-oxo-4-methyl-3-carboxypentanoate decarboxylation (No1), encoded by BAT2 [YJR148W].
- 4-methyl-2-oxopentanoate + H+ + 3.268e-05 prot_Q07471 -> 3-methylbutanal + CO2 in the cytoplasm. 4-methyl-2-oxopentanoate decarboxylase (No1), encoded by THI3 [YDL080C].
- 3-methylbutanal + H+ + NADH -> pmet_r_0179 in the cytoplasm. aldehyde dehydrogenase (isoamyl alcohol, NAD) (arm), encoded by ADH5 [YBR145W] or SFA1 [YDL168W] or ADH1 [YOL086C].
- 3.1281e-05 prot_P38113 + pmet_r_0179 -> isoamylol + NAD in the cytoplasm. aldehyde dehydrogenase (isoamyl alcohol, NAD) (No1), encoded by ADH5 [YBR145W].
- 8.0515e-06 prot_P32771 + pmet_r_0179 -> isoamylol + NAD in the cytoplasm. aldehyde dehydrogenase (isoamyl alcohol, NAD) (No2), encoded by SFA1 [YDL168W].
- 3.0864e-07 prot_P00330 + pmet_r_0179 -> isoamylol + NAD in the cytoplasm. aldehyde dehydrogenase (isoamyl alcohol, NAD) (No3), encoded by ADH1 [YOL086C].
- 3-methylbutanal + H+ + NADPH -> pmet_r_0181 in the cytoplasm. aldehyde dehydrogenase (isoamyl alcohol, NADP) (arm), encoded by ADH7 [YCR105W] or ADH6 [YMR318C].
- 2.8993e-08 prot_P25377 + pmet_r_0181 -> isoamylol + NADP(+) in the cytoplasm. aldehyde dehydrogenase (isoamyl alcohol, NADP) (No1), encoded by ADH7 [YCR105W].
- acetaldehyde + H2O + NADP(+) + 1.2626e-05 prot_P54115 -> acetate + 2 H+ + NADPH in the cytoplasm. aldehyde dehydrogenase (acetaldehyde, NADP) (No1), encoded by ALD6 [YPL061W].
- acetate + ATP + CoA -> pmet_r_0112 in the cytoplasm. acetyl-CoA synthetase (arm), encoded by ACS1 [YAL054C] or ACS2 [YLR153C].
- pmet_r_0112 + 4.4516e-06 prot_Q01574 -> acetyl-CoA + AMP + diphosphate in the cytoplasm. acetyl-CoA synthetase (No1), encoded by ACS1 [YAL054C].
- 2 acetyl-CoA + 3.0864e-07 prot_P41338 -> acetoacetyl-CoA + CoA in the cytoplasm. acetyl-CoA C-acetyltransferase (No1), encoded by ERG10 [YPL028W].
- acetoacetyl-CoA + acetyl-CoA + H2O + 0.00066934 prot_P54839 -> 3-hydroxy-3-methylglutaryl-CoA + CoA + H+ in the cytoplasm. hydroxymethylglutaryl CoA synthase (No1), encoded by ERG13 [YML126C].
- 3-hydroxy-3-methylglutaryl-CoA + 2 H+ + 2 NADPH -> pmet_r_0558 in the cytoplasm. hydroxymethylglutaryl CoA reductase (arm), encoded by HMG2 [YLR450W] or HMG1 [YML075C].
- pmet_r_0558 + 6.00259e-06 prot_P12684 -> (R)-mevalonate + CoA + 2 NADP(+) in the cytoplasm. hydroxymethylglutaryl CoA reductase (No1), encoded by HMG2 [YLR450W].
- (R)-mevalonate + ATP + 1.2684e-05 prot_P07277 -> (R)-5-phosphomevalonic acid + ADP + H+ in the cytoplasm. mevalonate kinase (atp) (No1), encoded by ERG12 [YMR208W].
- (R)-5-phosphomevalonic acid + ATP + 8.1699e-05 prot_P24521 -> (R)-5-diphosphomevalonic acid + ADP in the cytoplasm. phosphomevalonate kinase (No1), encoded by ERG8 [YMR220W].
- (R)-5-diphosphomevalonic acid + ATP + 5.6689e-05 prot_P32377 -> ADP + CO2 + isopentenyl diphosphate + phosphate in the cytoplasm. mevalonate pyrophoshate decarboxylase (No1), encoded by MVD1 [YNR043W].
- isopentenyl diphosphate + prenyl diphosphate(3-) + 0.00025253 prot_P08524 -> diphosphate + geranyl diphosphate in the cytoplasm. dimethylallyltranstransferase (No1), encoded by ERG20 [YJL167W].
- geranyl diphosphate + isopentenyl diphosphate + 0.00025253 prot_P08524 -> farnesyl diphosphate + diphosphate in the cytoplasm. geranyltranstransferase (No1), encoded by ERG20 [YJL167W].
- farnesyl diphosphate + isopentenyl diphosphate + 8.4175e-05 prot_Q12051 -> geranylgeranyl diphosphate + diphosphate in the cytoplasm. farnesyltranstransferase (No1), encoded by BTS1 [YPL069C].
- 2 farnesyl diphosphate + H+ + NADPH + 0.00016835 prot_P29704 -> 2 diphosphate + NADP(+) + squalene in the cytoplasm. squalene synthase (No1), encoded by ERG9 [YHR190W].
- H2O + indol-3-ylacetaldehyde + NADP(+) + 1.2626e-05 prot_P54115 -> 2 H+ + indole-3-acetate + NADPH in the cytoplasm. aldehyde dehydrogenase (indole-3-acetaldehyde, NADP) (No1), encoded by ALD6 [YPL061W].
- NADP(+) + zymosterol intermediate 1c + 2.3304e-08 prot_P53199 -> CO2 + H+ + NADPH + zymosterol intermediate 2 in the cytoplasm. C-3 sterol dehydrogenase (No1), encoded by ERG26 [YGL001C].
- H+ + NADPH + zymosterol intermediate 2 + 0.00038052 prot_Q12452 -> NADP(+) + zymosterol in the cytoplasm. C-3 sterol keto reductase (zymosterol) (No1), encoded by ERG27 [YLR100W].
- D-glucose 6-phosphate + NADP(+) + 4.3897e-07 prot_P11412 -> 6-O-phosphono-D-glucono-1,5-lactone + H+ + NADPH in the cytoplasm. glucose 6-phosphate dehydrogenase (No1), encoded by ZWF1 [YNL241C].
- 6-O-phosphono-D-glucono-1,5-lactone + H2O -> pmet_r_0091 in the cytoplasm. 6-phosphogluconolactonase (arm), encoded by SOL4 [YGR248W] or SOL3 [YHR163W].
- pmet_r_0091 + 2.7778e-05 prot_P53315 -> 6-phospho-D-gluconate + H+ in the cytoplasm. 6-phosphogluconolactonase (No1), encoded by SOL4 [YGR248W].
- 6-phospho-D-gluconate + NADP(+) -> pmet_r_0889 in the cytoplasm. phosphogluconate dehydrogenase (arm), encoded by GND2 [YGR256W] or GND1 [YHR183W].
- pmet_r_0889 + 7.6313e-06 prot_P53319 -> CO2 + D-ribulose 5-phosphate + NADPH in the cytoplasm. phosphogluconate dehydrogenase (No1), encoded by GND2 [YGR256W].
- D-ribulose 5-phosphate + 2.8935e-05 prot_Q12189 -> ribose-5-phosphate in the cytoplasm. ribose-5-phosphate isomerase (No1), encoded by RKI1 [YOR095C].
- ATP + ribose-5-phosphate -> pmet_r_0916 in the cytoplasm. phosphoribosylpyrophosphate synthetase (arm), encoded by (PRS1 [YKL181W] and PRS2 [YER099C]) or (PRS1 [YKL181W] and PRS3 [YHL011C]) or (PRS1 [YKL181W] and PRS4 [YBL068W]) or (PRS2 [YER099C] and PRS5 [YOL061W]) or (PRS4 [YBL068W] and PRS5 [YOL061W]).
- pmet_r_0916 + 0.00042088 prot_P32895 + 0.00042088 prot_P38620 -> AMP + H+ + PRPP in the cytoplasm. phosphoribosylpyrophosphate synthetase (No1), encoded by PRS1 [YKL181W] and PRS2 [YER099C].
- anthranilate + PRPP + 9.5785e-05 prot_P07285 -> diphosphate + N-(5-phospho-beta-D-ribosyl)anthranilate in the cytoplasm. anthranilate phosphoribosyltransferase (No1), encoded by TRP4 [YDR354W].
- N-(5-phospho-beta-D-ribosyl)anthranilate + 4.0258e-06 prot_P00912 -> 1-(2-carboxyphenylamino)-1-deoxy-D-ribulose 5-phosphate in the cytoplasm. phosphoribosylanthranilate isomerase (No1), encoded by TRP1 [YDR007W].
- 1-(2-carboxyphenylamino)-1-deoxy-D-ribulose 5-phosphate + H+ + 2.5025e-05 prot_P00937 -> 1-C-(indol-3-yl)glycerol 3-phosphate + CO2 + H2O in the cytoplasm. indole-3-glycerol-phosphate synthase (No1), encoded by TRP3 [YKL211C].
- 1-C-(indol-3-yl)glycerol 3-phosphate + L-serine + 0.012456 prot_P00931 -> glyceraldehyde 3-phosphate + H2O + L-tryptophan in the cytoplasm. tryptophan synthase (indoleglycerol phosphate) (No1), encoded by TRP5 [YGL026C].
- glyceraldehyde 3-phosphate + NAD + phosphate -> pmet_r_0486 in the cytoplasm. glyceraldehyde-3-phosphate dehydrogenase (arm), encoded by TDH3 [YGR192C] or TDH1 [YJL052W] or TDH2 [YJR009C].
- pmet_r_0486 + 3.0525e-05 prot_P00359 -> 1,3-bisphospho-D-glycerate + H+ + NADH in the cytoplasm. glyceraldehyde-3-phosphate dehydrogenase (No1), encoded by TDH3 [YGR192C].
- 1,3-bisphospho-D-glycerate + 4.8225e-07 prot_P00950 -> 2,3-bisphospho-D-glyceric acid + H+ in the cytoplasm. diphosphoglyceromutase (No1), encoded by GPM1 [YKL152C].
- 2,3-bisphospho-D-glyceric acid + H+ + 4.8225e-07 prot_P00950 -> 1,3-bisphospho-D-glycerate in the cytoplasm. diphosphoglyceromutase (reversible) (No1), encoded by GPM1 [YKL152C].
- 1,3-bisphospho-D-glycerate + ADP + 5.1757e-07 prot_P00560 -> 3-phosphonato-D-glycerate(3-) + ATP in the cytoplasm. phosphoglycerate kinase (No1), encoded by PGK1 [YCR012W].
- 3-phosphonato-D-glycerate(3-) + NAD -> pmet_r_0891 in the cytoplasm. phosphoglycerate dehydrogenase (arm), encoded by SER3 [YER081W] or SER33 [YIL074C].
- pmet_r_0891 + 8.9318e-07 prot_P40054 -> 3-phospho-hydroxypyruvate + H+ + NADH in the cytoplasm. phosphoglycerate dehydrogenase (No1), encoded by SER3 [YER081W].
- 3-phospho-hydroxypyruvate + L-glutamate + 0.00011156 prot_P33330 -> 2-oxoglutarate + 3-phospho-serine in the cytoplasm. phosphoserine transaminase (No1), encoded by SER1 [YOR184W].
- 2-oxoglutarate + L-aspartate + 8.6266e-07 prot_P23542 -> L-glutamate + oxaloacetate in the cytoplasm. aspartate transaminase (No1), encoded by AAT2 [YLR027C].
- 2-oxoadipic acid + L-glutamate -> pmet_r_0018 in the cytoplasm. 2-aminoadipate transaminase (arm), encoded by YER152C or ARO8 [YGL202W] or BNA3 [YJL060W].
- pmet_r_0018 + 1.8038e-07 prot_P10356 -> 2-oxoglutarate + L-2-aminoadipate in the cytoplasm. 2-aminoadipate transaminase (No1), encoded by YER152C.
- 2-oxoglutarate + H+ + L-glutamine + NADH + 3.9683e-06 prot_Q12680 -> 2 L-glutamate + NAD in the cytoplasm. glutamate synthase (NADH2) (No1), encoded by GLT1 [YDL171C].
- ATP + L-glutamate + 2.4123e-05 prot_P32264 -> ADP + L-gamma-glutamyl phosphate in the cytoplasm. glutamate 5-kinase (No1), encoded by PRO1 [YDR300C].
- H+ + L-gamma-glutamyl phosphate + NADPH + 3.1271e-06 prot_P54885 -> L-glutamic 5-semialdehyde + NADP(+) + phosphate in the cytoplasm. glutamate-5-semialdehyde dehydrogenase (No1), encoded by PRO2 [YOR323C].
- isocitrate + NADP(+) + 4.7646e-06 prot_P41939 -> 2-oxoglutarate + CO2 + NADPH in the cytoplasm. isocitrate dehydrogenase (NADP) (No1), encoded by IDP2 [YLR174W].
- 2-oxoglutarate + L-isoleucine + 2.584e-07 prot_P47176 -> (S)-3-methyl-2-oxopentanoate + L-glutamate in the cytoplasm. isoleucine transaminase (No1), encoded by BAT2 [YJR148W].
- (S)-3-methyl-2-oxopentanoate + H+ -> pmet_r_0064 in the cytoplasm. 3-methyl-2-oxopentanoate decarboxylase (arm), encoded by THI3 [YDL080C] or PDC6 [YGR087C] or PDC1 [YLR044C] or PDC5 [YLR134W].
- pmet_r_0064 + 0.001462 prot_Q07471 -> 2-methylbutanal + CO2 in the cytoplasm. 3-methyl-2-oxopentanoate decarboxylase (No1), encoded by THI3 [YDL080C].
- 2-methylbutanal + H+ + NADH -> pmet_r_0166 in the cytoplasm. aldehyde dehydrogenase (2-methylbutanol, NAD) (arm), encoded by ADH5 [YBR145W] or SFA1 [YDL168W] or ADH1 [YOL086C].
- pmet_r_0166 + 3.1281e-05 prot_P38113 -> 2-methylbutanol + NAD in the cytoplasm. aldehyde dehydrogenase (2-methylbutanol, NAD) (No1), encoded by ADH5 [YBR145W].
- pmet_r_0166 + 8.0515e-06 prot_P32771 -> 2-methylbutanol + NAD in the cytoplasm. aldehyde dehydrogenase (2-methylbutanol, NAD) (No2), encoded by SFA1 [YDL168W].
- pmet_r_0166 + 3.0864e-07 prot_P00330 -> 2-methylbutanol + NAD in the cytoplasm. aldehyde dehydrogenase (2-methylbutanol, NAD) (No3), encoded by ADH1 [YOL086C].
- 2-methylbutanal + H+ + NADPH -> pmet_r_0168 in the cytoplasm. aldehyde dehydrogenase (2-methylbutanol, NADP) (arm), encoded by ADH7 [YCR105W] or YPR1 [YDR368W] or ADH6 [YMR318C].
- pmet_r_0168 + 4.2735e-05 prot_P25377 -> 2-methylbutanol + NADP(+) in the cytoplasm. aldehyde dehydrogenase (2-methylbutanol, NADP) (No1), encoded by ADH7 [YCR105W].
- NADP(+) + prephenate + 1.0562e-05 prot_P20049 -> 3-(4-hydroxyphenyl)pyruvate + CO2 + NADPH in the cytoplasm. prephenate dehydrogenase (NADP) (No1), encoded by TYR1 [YBR166C].
- 3-(4-hydroxyphenyl)pyruvate + L-glutamate + 2.3148e-07 prot_P53090 -> 2-oxoglutarate + L-tyrosine in the cytoplasm. tyrosine transaminase (No1), encoded by ARO8 [YGL202W].
- 2-oxoglutarate + erythro-4-hydroxy-L-glutamic acid + 8.6266e-07 prot_P23542 -> 4-hydroxy-2-oxoglutarate + L-glutamate in the cytoplasm. L-erythro-4-hydroxyglutamate:2-oxoglutarate aminotransferase (No1), encoded by AAT2 [YLR027C].
- 3-(imidazol-4-yl)-2-oxopropyl dihydrogen phosphate + L-glutamate + 8.9606e-08 prot_P07172 -> 2-oxoglutarate + L-histidinol phosphate in the cytoplasm. histidinol-phosphate transaminase (No1), encoded by HIS5 [YIL116W].
- 2-oxoglutarate + L-leucine + 3.0933e-07 prot_P47176 -> 4-methyl-2-oxopentanoate + L-glutamate in the cytoplasm. leucine transaminase (No1), encoded by BAT2 [YJR148W].
- 4-methyl-2-oxopentanoate + L-glutamate + 2.584e-07 prot_P47176 -> 2-oxoglutarate + L-leucine in the cytoplasm. leucine transaminase (reversible) (No1), encoded by BAT2 [YJR148W].
- 2-oxoglutarate + ornithine + 2.8534e-06 prot_P07991 -> L-glutamate + L-glutamic 5-semialdehyde in the cytoplasm. ornithine transaminase (No1), encoded by CAR2 [YLR438W].
- H+ + L-allysine + L-glutamate + NADPH + 8.4748e-07 prot_P38999 -> H2O + L-saccharopine + NADP(+) in the cytoplasm. saccharopine dehydrogenase (NADP, L-glutamate forming) (No1), encoded by LYS9 [YNR050C].
- H2O + L-saccharopine + NAD + 1.4775e-05 prot_P38998 -> 2-oxoglutarate + H+ + L-lysine + NADH in the cytoplasm. saccharopine dehydrogenase (NAD, L-lysine forming) (No1), encoded by LYS1 [YIR034C].
- 2-oxoglutarate + L-phenylalanine + 2.3148e-07 prot_P53090 -> keto-phenylpyruvate + L-glutamate in the cytoplasm. phenylalanine transaminase (No1), encoded by ARO8 [YGL202W].
- keto-phenylpyruvate + L-tryptophan + 7.9365e-07 prot_P38840 -> indole-3-pyruvate + L-phenylalanine in the cytoplasm. tryptophan transaminase (No1), encoded by ARO9 [YHR137W].
- H+ + indole-3-pyruvate -> pmet_r_0567 in the cytoplasm. indole-3-pyruvate decarboxylase (arm), encoded by PDC6 [YGR087C] or PDC1 [YLR044C] or PDC5 [YLR134W].
- 4.4803e-06 prot_P26263 + pmet_r_0567 -> CO2 + indol-3-ylacetaldehyde in the cytoplasm. indole-3-pyruvate decarboxylase (No1), encoded by PDC6 [YGR087C].
- H+ + indol-3-ylacetaldehyde + NADH -> pmet_r_0186 in the cytoplasm. aldehyde dehydrogenase (tryptophol, NAD) (arm), encoded by ADH5 [YBR145W] or SFA1 [YDL168W] or ADH1 [YOL086C].
- 3.1281e-05 prot_P38113 + pmet_r_0186 -> NAD + tryptophol in the cytoplasm. aldehyde dehydrogenase (tryptophol, NAD) (No1), encoded by ADH5 [YBR145W].
- 8.0515e-06 prot_P32771 + pmet_r_0186 -> NAD + tryptophol in the cytoplasm. aldehyde dehydrogenase (tryptophol, NAD) (No2), encoded by SFA1 [YDL168W].
- 3.0864e-07 prot_P00330 + pmet_r_0186 -> NAD + tryptophol in the cytoplasm. aldehyde dehydrogenase (tryptophol, NAD) (No3), encoded by ADH1 [YOL086C].
- 1.91571e-06 prot_P06169 + pmet_r_0567 -> CO2 + indol-3-ylacetaldehyde in the cytoplasm. indole-3-pyruvate decarboxylase (No2), encoded by PDC1 [YLR044C].
- 4.4803e-06 prot_P16467 + pmet_r_0567 -> CO2 + indol-3-ylacetaldehyde in the cytoplasm. indole-3-pyruvate decarboxylase (No3), encoded by PDC5 [YLR134W].
- L-phenylalanine + pyruvate + 2.3148e-07 prot_P38840 -> keto-phenylpyruvate + L-alanine in the cytoplasm. phenylalanine transaminase (No1), encoded by ARO9 [YHR137W].
- keto-phenylpyruvate + L-glutamate + 2.3148e-07 prot_P53090 -> 2-oxoglutarate + L-phenylalanine in the cytoplasm. phenylalanine transaminase (reversible) (No1), encoded by ARO8 [YGL202W].
- 2-oxoglutarate + L-tryptophan + 7.9365e-07 prot_P53090 -> indole-3-pyruvate + L-glutamate in the cytoplasm. tryptophan transaminase (No1), encoded by ARO8 [YGL202W].
- L-glutamate + oxaloacetate + 4.8393e-07 prot_P23542 -> 2-oxoglutarate + L-aspartate in the cytoplasm. aspartate transaminase (reversible) (No1), encoded by AAT2 [YLR027C].
- 2-oxoglutarate + L-valine + 2.2474e-07 prot_P47176 -> 3-methyl-2-oxobutanoate + L-glutamate in the cytoplasm. valine transaminase (No1), encoded by BAT2 [YJR148W].
- 3-methyl-2-oxobutanoate + H+ -> pmet_r_0062 in the cytoplasm. 3-methyl-2-oxobutanoate decarboxylase (arm), encoded by PDC6 [YGR087C] or PDC1 [YLR044C] or PDC5 [YLR134W].
- pmet_r_0062 + 4.4803e-06 prot_P26263 -> CO2 + isobutyraldehyde in the cytoplasm. 3-methyl-2-oxobutanoate decarboxylase (No1), encoded by PDC6 [YGR087C].
- H+ + isobutyraldehyde + NADH -> pmet_r_0182 in the cytoplasm. aldehyde dehydrogenase (isobutyl alcohol, NAD) (arm), encoded by ADH5 [YBR145W] or SFA1 [YDL168W] or ADH1 [YOL086C].
- 3.1281e-05 prot_P38113 + pmet_r_0182 -> isobutanol + NAD in the cytoplasm. aldehyde dehydrogenase (isobutyl alcohol, NAD) (No1), encoded by ADH5 [YBR145W].
- 8.0515e-06 prot_P32771 + pmet_r_0182 -> isobutanol + NAD in the cytoplasm. aldehyde dehydrogenase (isobutyl alcohol, NAD) (No2), encoded by SFA1 [YDL168W].
- 3.0864e-07 prot_P00330 + pmet_r_0182 -> isobutanol + NAD in the cytoplasm. aldehyde dehydrogenase (isobutyl alcohol, NAD) (No3), encoded by ADH1 [YOL086C].
- H+ + isobutyraldehyde + NADPH -> pmet_r_0184 in the cytoplasm. aldehyde dehydrogenase (isobutyl alcohol, NADP) (arm), encoded by ADH7 [YCR105W] or ADH6 [YMR318C].
- 4.2735e-05 prot_P25377 + pmet_r_0184 -> isobutanol + NADP(+) in the cytoplasm. aldehyde dehydrogenase (isobutyl alcohol, NADP) (No1), encoded by ADH7 [YCR105W].
- 3.0864e-07 prot_Q04894 + pmet_r_0184 -> isobutanol + NADP(+) in the cytoplasm. aldehyde dehydrogenase (isobutyl alcohol, NADP) (No2), encoded by ADH6 [YMR318C].
- pmet_r_0062 + 4.4803e-06 prot_P06169 -> CO2 + isobutyraldehyde in the cytoplasm. 3-methyl-2-oxobutanoate decarboxylase (No2), encoded by PDC1 [YLR044C].
- pmet_r_0062 + 4.4803e-06 prot_P16467 -> CO2 + isobutyraldehyde in the cytoplasm. 3-methyl-2-oxobutanoate decarboxylase (No3), encoded by PDC5 [YLR134W].
- 3-methyl-2-oxobutanoate + L-glutamate + 2.584e-07 prot_P47176 -> 2-oxoglutarate + L-valine in the cytoplasm. valine transaminase (reversible) (No1), encoded by BAT2 [YJR148W].
- 2-oxoglutarate + L-2-aminoadipate -> pmet_r_0018_REV in the cytoplasm. 2-aminoadipate transaminase (reversible) (arm), encoded by YER152C or ARO8 [YGL202W] or BNA3 [YJL060W].
- 9.992e-07 prot_P10356 + pmet_r_0018_REV -> 2-oxoadipic acid + L-glutamate in the cytoplasm. 2-aminoadipate transaminase (reversible) (No1), encoded by YER152C.
- (S)-3-methyl-2-oxopentanoate + L-glutamate + 2.584e-07 prot_P47176 -> 2-oxoglutarate + L-isoleucine in the cytoplasm. isoleucine transaminase (reversible) (No1), encoded by BAT2 [YJR148W].
- 2-oxoglutarate + CO2 + NADPH + 3.858e-06 prot_P41939 -> isocitrate + NADP(+) in the cytoplasm. isocitrate dehydrogenase (NADP) (reversible) (No1), encoded by IDP2 [YLR174W].
- isocitrate + 1.9384e-06 prot_P19414 -> cis-aconitate + H2O in the cytoplasm. cis-aconitate(3-) to isocitrate (reversible) (No1), encoded by ACO1 [YLR304C].
- cis-aconitate + H2O + 9.692e-07 prot_P19414 -> isocitrate in the cytoplasm. cis-aconitate(3-) to isocitrate (No1), encoded by ACO1 [YLR304C].
- cis-aconitate + H2O + 9.692e-07 prot_P19414 -> citrate in the cytoplasm. citrate to cis-aconitate(3-), cytoplasmic (reversible) (No1), encoded by ACO1 [YLR304C].
- citrate + 9.692e-07 prot_P19414 -> cis-aconitate + H2O in the cytoplasm. citrate to cis-aconitate(3-), cytoplasmic (No1), encoded by ACO1 [YLR304C].
- 2-oxoglutarate + L-tyrosine + 5.5556e-07 prot_P53090 -> 3-(4-hydroxyphenyl)pyruvate + L-glutamate in the cytoplasm. tyrosine transaminase (reversible) (No1), encoded by ARO8 [YGL202W].
- 3-(4-hydroxyphenyl)pyruvate + L-alanine + 1.8038e-07 prot_P38840 -> L-tyrosine + pyruvate in the cytoplasm. tyrosine transaminase (No1), encoded by ARO9 [YHR137W].
- L-tyrosine + pyruvate + 5.5556e-07 prot_P38840 -> 3-(4-hydroxyphenyl)pyruvate + L-alanine in the cytoplasm. tyrosine transaminase (reversible) (No1), encoded by ARO9 [YHR137W].
- glyoxylate + L-alanine + 2.1204e-06 prot_P43567 -> L-glycine + pyruvate in the cytoplasm. alanine glyoxylate aminotransferase (No1), encoded by AGX1 [YFL030W].
- 5-phosphoribosylamine + ATP + L-glycine + 3.9683e-05 prot_P07244 -> 5-phospho-ribosyl-glycineamide + ADP + H+ + phosphate in the cytoplasm. phosphoribosylglycinamidine synthetase (No1), encoded by ADE57 [YGL234W].
- 10-formyl-THF + 5-phospho-ribosyl-glycineamide + 3.7037e-05 prot_P04161 -> 5'-phosphoribosyl-N-formylglycineamide + H+ + THF in the cytoplasm. glycinamide ribotide transformylase (No1), encoded by ADE8 [YDR408C].
- 5'-phosphoribosyl-N-formylglycineamide + ATP + H2O + L-glutamine + 0.0055556 prot_P38972 -> 5'-phosphoribosyl-N-formylglycineamidine + ADP + H+ + L-glutamate + phosphate in the cytoplasm. 5'-phosphoribosylformyl glycinamidine synthetase (No1), encoded by ADE6 [YGR061C].
- 5'-phosphoribosyl-N-formylglycineamidine + ATP + 3.9683e-05 prot_P07244 -> 5'-phosphoribosyl-5-aminoimidazole + ADP + 2 H+ + phosphate in the cytoplasm. phopshoribosylaminoimidazole synthetase (No1), encoded by ADE57 [YGL234W].
- L-serine + THF + 1.8519e-05 prot_P37291 -> 5,10-methylenetetrahydrofolate + H2O + L-glycine in the cytoplasm. glycine hydroxymethyltransferase (No1), encoded by SHM2 [YLR058C].
- 5,10-methylenetetrahydrofolate + H2O + L-glycine + 1.7581e-05 prot_P37291 -> L-serine + THF in the cytoplasm. glycine hydroxymethyltransferase (reversible) (No1), encoded by SHM2 [YLR058C].
- L-homocysteine + L-serine + 1.292e-05 prot_P32582 -> H2O + L-cystathionine in the cytoplasm. cystathionine beta-synthase (No1), encoded by CYS4 [YGR155W].
- H2O + L-cystathionine + 0.00015347 prot_P31373 -> 2-oxobutanoate + ammonium + L-cysteine in the cytoplasm. cystathionine g-lyase (No1), encoded by CYS3 [YAL012W].
- L-cysteine + O-acetyl-L-homoserine + 2.2957e-06 prot_P47164 -> acetate + H+ + L-cystathionine in the cytoplasm. cystathionine gamma-synthase (No1), encoded by STR2 [YJR130C].
- H+ + L-cystathionine + succinate -> pmet_r_0815_REV in the cytoplasm. O-succinylhomoserine lyase (L-cysteine) (reversible) (arm), encoded by HSU1 [YLL058W] or YML082W or CYS3 [YAL012W].
- 2.2957e-06 prot_Q12198 + pmet_r_0815_REV -> L-cysteine + O-succinyl-L-homoserine in the cytoplasm. O-succinylhomoserine lyase (L-cysteine) (reversible) (No1), encoded by HSU1 [YLL058W].
- L-cysteine + O-succinyl-L-homoserine -> pmet_r_0815 in the cytoplasm. O-succinylhomoserine lyase (L-cysteine) (arm), encoded by HSU1 [YLL058W] or YML082W or CYS3 [YAL012W].
- pmet_r_0815 + 2.2957e-06 prot_Q12198 -> H+ + L-cystathionine + succinate in the cytoplasm. O-succinylhomoserine lyase (L-cysteine) (No1), encoded by HSU1 [YLL058W].
- pmet_r_0815 + 2.2957e-06 prot_Q04533 -> H+ + L-cystathionine + succinate in the cytoplasm. O-succinylhomoserine lyase (L-cysteine) (No2), encoded by YML082W.
- 0.0018519 prot_P31373 + pmet_r_0815 -> H+ + L-cystathionine + succinate in the cytoplasm. O-succinylhomoserine lyase (L-cysteine) (No3), encoded by CYS3 [YAL012W].
- 2.2957e-06 prot_Q04533 + pmet_r_0815_REV -> L-cysteine + O-succinyl-L-homoserine in the cytoplasm. O-succinylhomoserine lyase (L-cysteine) (reversible) (No2), encoded by YML082W.
- 0.00015347 prot_P31373 + pmet_r_0815_REV -> L-cysteine + O-succinyl-L-homoserine in the cytoplasm. O-succinylhomoserine lyase (L-cysteine) (reversible) (No3), encoded by CYS3 [YAL012W].
- L-serine + 6.9444e-05 prot_P25379 -> ammonium + pyruvate in the cytoplasm. L-serine deaminase (No1), encoded by CHA1 [YCL064C].
- H+ + pyruvate -> pmet_r_0959 in the cytoplasm. pyruvate decarboxylase (arm), encoded by PDC6 [YGR087C] or PDC1 [YLR044C] or PDC5 [YLR134W].
- 4.4803e-06 prot_P26263 + pmet_r_0959 -> acetaldehyde + CO2 in the cytoplasm. pyruvate decarboxylase (No1), encoded by PDC6 [YGR087C].
- 2 acetaldehyde -> pmet_r_0095 in the cytoplasm. acetaldehyde condensation (arm), encoded by PDC6 [YGR087C] or PDC1 [YLR044C] or PDC5 [YLR134W].
- 4.4803e-06 prot_P26263 + pmet_r_0095 -> (R)-acetoin in the cytoplasm. acetaldehyde condensation (No1), encoded by PDC6 [YGR087C].
- 4.4803e-06 prot_P06169 + pmet_r_0095 -> (R)-acetoin in the cytoplasm. acetaldehyde condensation (No2), encoded by PDC1 [YLR044C].
- 4.4803e-06 prot_P16467 + pmet_r_0095 -> (R)-acetoin in the cytoplasm. acetaldehyde condensation (No3), encoded by PDC5 [YLR134W].
- acetaldehyde + H+ + pyruvate -> pmet_r_0960 in the cytoplasm. pyruvate decarboxylase (acetoin-forming) (arm), encoded by PDC6 [YGR087C] or PDC1 [YLR044C] or PDC5 [YLR134W].
- 4.4803e-06 prot_P26263 + pmet_r_0960 -> (R)-acetoin + CO2 in the cytoplasm. pyruvate decarboxylase (acetoin-forming) (No1), encoded by PDC6 [YGR087C].
- 1.91571e-06 prot_P06169 + pmet_r_0960 -> (R)-acetoin + CO2 in the cytoplasm. pyruvate decarboxylase (acetoin-forming) (No2), encoded by PDC1 [YLR044C].
- 4.4803e-06 prot_P16467 + pmet_r_0960 -> (R)-acetoin + CO2 in the cytoplasm. pyruvate decarboxylase (acetoin-forming) (No3), encoded by PDC5 [YLR134W].
- acetaldehyde + H+ + NADH -> pmet_r_2115 in the cytoplasm. alcohol dehydrogenase, (acetaldehyde to ethanol) (arm), encoded by ADH5 [YBR145W] or ADH1 [YOL086C].
- 9.8155e-07 prot_P38113 + pmet_r_2115 -> ethanol + NAD in the cytoplasm. alcohol dehydrogenase, (acetaldehyde to ethanol) (No1), encoded by ADH5 [YBR145W].
- ethanol + NAD + 1.9425e-06 prot_P00331 -> acetaldehyde + H+ + NADH in the cytoplasm. alcohol dehydrogenase (ethanol to acetaldehyde) (No1), encoded by ADH2 [YMR303C].
- 3.0864e-07 prot_P00330 + pmet_r_2115 -> ethanol + NAD in the cytoplasm. alcohol dehydrogenase, (acetaldehyde to ethanol) (No2), encoded by ADH1 [YOL086C].
- 1.91571e-06 prot_P06169 + pmet_r_0959 -> acetaldehyde + CO2 in the cytoplasm. pyruvate decarboxylase (No2), encoded by PDC1 [YLR044C].
- 4.4803e-06 prot_P16467 + pmet_r_0959 -> acetaldehyde + CO2 in the cytoplasm. pyruvate decarboxylase (No3), encoded by PDC5 [YLR134W].
- phosphoribosyl-formamido-carboxamide + THF -> pmet_r_0912_REV in the cytoplasm. phosphoribosylaminoimidazolecarboxamide formyltransferase (reversible) (arm), encoded by ADE16 [YLR028C] or ADE17 [YMR120C].
- 3.23e-05 prot_P54113 + pmet_r_0912_REV -> 10-formyl-THF + AICAR in the cytoplasm. phosphoribosylaminoimidazolecarboxamide formyltransferase (reversible) (No1), encoded by ADE16 [YLR028C].
- 10-formyl-THF + AICAR -> pmet_r_0912 in the cytoplasm. phosphoribosylaminoimidazolecarboxamide formyltransferase (arm), encoded by ADE16 [YLR028C] or ADE17 [YMR120C].
- 3.23e-05 prot_P54113 + pmet_r_0912 -> phosphoribosyl-formamido-carboxamide + THF in the cytoplasm. phosphoribosylaminoimidazolecarboxamide formyltransferase (No1), encoded by ADE16 [YLR028C].
- phosphoribosyl-formamido-carboxamide -> pmet_r_0570 in the cytoplasm. inosine monophosphate cyclohydrolase (arm), encoded by ADE16 [YLR028C] or ADE17 [YMR120C].
- pmet_r_0570 + 3.23e-05 prot_P54113 -> H2O + IMP in the cytoplasm. inosine monophosphate cyclohydrolase (No1), encoded by ADE16 [YLR028C].
- H2O + IMP -> pmet_r_0570_REV in the cytoplasm. inosine monophosphate cyclohydrolase (reversible) (arm), encoded by ADE16 [YLR028C] or ADE17 [YMR120C].
- 3.23e-05 prot_P54113 + pmet_r_0570_REV -> phosphoribosyl-formamido-carboxamide in the cytoplasm. inosine monophosphate cyclohydrolase (reversible) (No1), encoded by ADE16 [YLR028C].
- 3.23e-05 prot_P38009 + pmet_r_0570_REV -> phosphoribosyl-formamido-carboxamide in the cytoplasm. inosine monophosphate cyclohydrolase (reversible) (No2), encoded by ADE17 [YMR120C].
- pmet_r_0570 + 3.23e-05 prot_P38009 -> H2O + IMP in the cytoplasm. inosine monophosphate cyclohydrolase (No2), encoded by ADE17 [YMR120C].
- 3.23e-05 prot_P38009 + pmet_r_0912 -> phosphoribosyl-formamido-carboxamide + THF in the cytoplasm. phosphoribosylaminoimidazolecarboxamide formyltransferase (No2), encoded by ADE17 [YMR120C].
- 3.23e-05 prot_P38009 + pmet_r_0912_REV -> 10-formyl-THF + AICAR in the cytoplasm. phosphoribosylaminoimidazolecarboxamide formyltransferase (reversible) (No2), encoded by ADE17 [YMR120C].
- keto-phenylpyruvate + L-alanine + 1.8038e-07 prot_P38840 -> L-phenylalanine + pyruvate in the cytoplasm. phenylalanine transaminase (reversible) (No1), encoded by ARO9 [YHR137W].
- 9.992e-07 prot_P53090 + pmet_r_0018_REV -> 2-oxoadipic acid + L-glutamate in the cytoplasm. 2-aminoadipate transaminase (reversible) (No2), encoded by ARO8 [YGL202W].
- 3.6216e-05 prot_P47039 + pmet_r_0018_REV -> 2-oxoadipic acid + L-glutamate in the cytoplasm. 2-aminoadipate transaminase (reversible) (No3), encoded by BNA3 [YJL060W].
- ATP + L-aspartate + L-citrulline + 1.6101e-05 prot_P22768 -> (N(omega)-L-arginino)succinic acid + AMP + diphosphate + H+ in the cytoplasm. argininosuccinate synthase (No1), encoded by ARG1 [YOL058W].
- (N(omega)-L-arginino)succinic acid + 9.4805e-08 prot_P04076 -> fumarate + L-arginine in the cytoplasm. argininosuccinate lyase (No1), encoded by ARG4 [YHR018C].
- fumarate + H2O + 2.6838e-07 prot_P08417 -> (S)-malate in the cytoplasm. fumarase, cytoplasmic (No1), encoded by FUM1 [YPL262W].
- (S)-malate + NAD + 1.5432e-05 prot_P22133 -> H+ + NADH + oxaloacetate in the cytoplasm. malate dehydrogenase, cytoplasmic (No1), encoded by MDH2 [YOL126C].
- ATP + oxaloacetate + 4.4803e-06 prot_P10963 -> ADP + CO2 + phosphoenolpyruvate in the cytoplasm. phosphoenolpyruvate carboxykinase (No1), encoded by PCK1 [YKR097W].
- D-erythrose 4-phosphate + H2O + phosphoenolpyruvate -> pmet_r_0042 in the cytoplasm. 3-deoxy-D-arabino-heptulosonate 7-phosphate synthetase (arm), encoded by ARO4 [YBR249C] or ARO3 [YDR035W].
- 2.2769e-06 prot_P32449 + pmet_r_0042 -> 7-phospho-2-dehydro-3-deoxy-D-arabino-heptonic acid + phosphate in the cytoplasm. 3-deoxy-D-arabino-heptulosonate 7-phosphate synthetase (No1), encoded by ARO4 [YBR249C].
- 7-phospho-2-dehydro-3-deoxy-D-arabino-heptonic acid + 8.9606e-07 prot_P08566 -> 3-dehydroquinate + phosphate in the cytoplasm. 3-dehydroquinate synthase (No1), encoded by ARO1 [YDR127W].
- 3-dehydroquinate + 8.9606e-07 prot_P08566 -> 3-dehydroshikimate + H2O in the cytoplasm. 3-dehydroquinate dehydratase (No1), encoded by ARO1 [YDR127W].
- 3-dehydroshikimate + H+ + NADPH + 2.898e-06 prot_P08566 -> NADP(+) + shikimate in the cytoplasm. shikimate dehydrogenase (No1), encoded by ARO1 [YDR127W].
- ATP + shikimate + 4.6296e-06 prot_P08566 -> 3-phosphoshikimic acid + ADP + H+ in the cytoplasm. shikimate kinase (No1), encoded by ARO1 [YDR127W].
- 3-phosphoshikimic acid + phosphoenolpyruvate + 8.2672e-06 prot_P08566 -> 5-O-(1-carboxyvinyl)-3-phosphoshikimic acid + phosphate in the cytoplasm. 3-phosphoshikimate 1-carboxyvinyltransferase (No1), encoded by ARO1 [YDR127W].
- 5-O-(1-carboxyvinyl)-3-phosphoshikimic acid + 0.00031928 prot_P28777 -> chorismate + phosphate in the cytoplasm. chorismate synthase (No1), encoded by ARO2 [YGL148W].
- chorismate + L-glutamine + 0.00047893 prot_P00899 + 0.00047893 prot_P00937 -> anthranilate + H+ + L-glutamate + pyruvate in the cytoplasm. anthranilate synthase (No1), encoded by TRP2 [YER090W] and TRP3 [YKL211C].
- chorismate + 7.6947e-07 prot_P32178 -> prephenate in the cytoplasm. chorismate mutase (No1), encoded by ARO7 [YPR060C].
- H+ + prephenate + 1.4378e-07 prot_P32452 -> CO2 + H2O + keto-phenylpyruvate in the cytoplasm. prephenate dehydratase (No1), encoded by PHA2 [YNL316C].
- 2.2769e-06 prot_P14843 + pmet_r_0042 -> 7-phospho-2-dehydro-3-deoxy-D-arabino-heptonic acid + phosphate in the cytoplasm. 3-deoxy-D-arabino-heptulosonate 7-phosphate synthetase (No2), encoded by ARO3 [YDR035W].
- ADP + H+ + phosphoenolpyruvate -> pmet_r_0962 in the cytoplasm. pyruvate kinase (arm), encoded by CDC19 [YAL038W] or PYK2 [YOR347C].
- pmet_r_0962 + 1.1973e-06 prot_P00549 -> ATP + pyruvate in the cytoplasm. pyruvate kinase (No1), encoded by CDC19 [YAL038W].
- pmet_r_0962 + 1.1973e-06 prot_P52489 -> ATP + pyruvate in the cytoplasm. pyruvate kinase (No2), encoded by PYK2 [YOR347C].
- H2O + phosphoenolpyruvate -> pmet_r_0366_REV in the cytoplasm. enolase (reversible) (arm), encoded by ERR2 [YPL281C] or ENO1 [YGR254W] or ENO2 [YHR174W] or ERR3 [YMR323W] or ERR1 [YOR393W].
- 8.1531e-06 prot_P0CX11 + pmet_r_0366_REV -> 2-phospho-D-glyceric acid in the cytoplasm. enolase (reversible) (No1), encoded by ERR2 [YPL281C].
- 2-phospho-D-glyceric acid -> pmet_r_0366 in the cytoplasm. enolase (arm), encoded by ERR2 [YPL281C] or ENO1 [YGR254W] or ENO2 [YHR174W] or ERR3 [YMR323W] or ERR1 [YOR393W].
- pmet_r_0366 + 1.2077e-06 prot_P0CX11 -> H2O + phosphoenolpyruvate in the cytoplasm. enolase (No1), encoded by ERR2 [YPL281C].
- pmet_r_0366 + 1.20773e-06 prot_P00924 -> H2O + phosphoenolpyruvate in the cytoplasm. enolase (No2), encoded by ENO1 [YGR254W].
- pmet_r_0366 + 3.9124e-06 prot_P00925 -> H2O + phosphoenolpyruvate in the cytoplasm. enolase (No3), encoded by ENO2 [YHR174W].
- pmet_r_0366 + 1.2077e-06 prot_P42222 -> H2O + phosphoenolpyruvate in the cytoplasm. enolase (No4), encoded by ERR3 [YMR323W].
- pmet_r_0366 + 1.2077e-06 prot_P0CX10 -> H2O + phosphoenolpyruvate in the cytoplasm. enolase (No5), encoded by ERR1 [YOR393W].
- 2-phospho-D-glyceric acid -> pmet_r_0893_REV in the cytoplasm. phosphoglycerate mutase (reversible) (arm), encoded by YOR283W or GPM1 [YKL152C].
- 3.3347e-07 prot_Q12040 + pmet_r_0893_REV -> 3-phosphonato-D-glycerate(3-) in the cytoplasm. phosphoglycerate mutase (reversible) (No1), encoded by YOR283W.
- 3-phosphonato-D-glycerate(3-) -> pmet_r_0893 in the cytoplasm. phosphoglycerate mutase (arm), encoded by YOR283W or GPM1 [YKL152C].
- pmet_r_0893 + 3.3347e-07 prot_Q12040 -> 2-phospho-D-glyceric acid in the cytoplasm. phosphoglycerate mutase (No1), encoded by YOR283W.
- 4.8225e-07 prot_P00950 + pmet_r_0893 -> 2-phospho-D-glyceric acid in the cytoplasm. phosphoglycerate mutase (No2), encoded by GPM1 [YKL152C].
- 3-phosphonato-D-glycerate(3-) + ATP + 5.1757e-07 prot_P00560 -> 1,3-bisphospho-D-glycerate + ADP in the cytoplasm. phosphoglycerate kinase (reversible) (No1), encoded by PGK1 [YCR012W].
- 1,3-bisphospho-D-glycerate + H+ + NADH -> pmet_r_0486_REV in the cytoplasm. glyceraldehyde-3-phosphate dehydrogenase (reversible) (arm), encoded by TDH3 [YGR192C] or TDH1 [YJL052W] or TDH2 [YJR009C].
- 3.0525e-05 prot_P00359 + pmet_r_0486_REV -> glyceraldehyde 3-phosphate + NAD + phosphate in the cytoplasm. glyceraldehyde-3-phosphate dehydrogenase (reversible) (No1), encoded by TDH3 [YGR192C].
- glyceraldehyde 3-phosphate + sedoheptulose 7-phosphate -> pmet_r_1048 in the cytoplasm. transaldolase (arm), encoded by NQM1 [YGR043C] or TAL1 [YLR354C].
- pmet_r_1048 + 2.1368e-05 prot_P53228 -> D-erythrose 4-phosphate + D-fructose 6-phosphate in the cytoplasm. transaldolase (No1), encoded by NQM1 [YGR043C].
- D-erythrose 4-phosphate + D-xylulose 5-phosphate -> pmet_r_1050 in the cytoplasm. transketolase 2 (arm), encoded by TKL2 [YBR117C] or TKL1 [YPR074C].
- 4.0258e-06 prot_P33315 + pmet_r_1050 -> D-fructose 6-phosphate + glyceraldehyde 3-phosphate in the cytoplasm. transketolase 2 (No1), encoded by TKL2 [YBR117C].